Transport in Gardnerella vaginalis
Subsystem of 2702.169 (emmamglass/bacterialvaginosis_interactions), a genome-scale metabolic model of Gardnerella vaginalis. It holds 64 reactions.
The model file names no subsystems; reactions are grouped by the subsystem or pathway that their identifiers have in BiGG, VMH, KEGG or MetaCyc, so a group may be only a fragment of its pathway.

1. Transport of dethiobiotin, mitochondrial (rxn13121_c)
   Dethiobiotin [extracellular] <-> Dethiobiotin [cytosol]

2. calcium transport in/out via proton antiporter (rxn05514_c), EC 2.A.19.-.-
   Ca2+ [extracellular] + H+ [extracellular] <-> Ca2+ [cytosol] + H+ [cytosol]

3. Tetrathionate Reductase (rxn13752_c)
   Tetrathionate [extracellular] + methymenaquinol 7 [extracellular] <-> methylmenaquinone 7 [cytosol] + 2 H2S2O3 [cytosol]

4. Sulfite Reductase (methylmenaquinone) (rxn13746_c)
   Sulfite [extracellular] + 3 methymenaquinol 7 [extracellular] <-> 3 H2O [cytosol] + H2S [cytosol] + 3 methylmenaquinone 7 [cytosol]

5. Fe (III) Reductase (methylmenaquinone 7: 2H per 2 e-) (rxn13703_c)
   2 fe3 [extracellular] + methymenaquinol 7 [extracellular] <-> 2 Fe2+ [cytosol] + 2 H+ [cytosol] + methylmenaquinone 7 [cytosol]

6. Co(III) Reductase: S. oneidensis (rxn13679_c)
   methymenaquinol 7 [extracellular] + 2 Co3+ [extracellular] <-> 2 H+ [cytosol] + 2 Co2+ [cytosol] + methylmenaquinone 7 [cytosol]

7. cobalt (Co+2) transport out via proton antiport (periplasm) (rxn08240_c)
   H+ [extracellular] + Co2+ [extracellular] <-> H+ [cytosol] + Co2+ [cytosol]

8. magnesium transport in/out via permease (no H+) (rxn05616_c), EC 1.A.35.-.-
   Mg [extracellular] <-> Mg [cytosol]

9. L-Prolinylglycine transport via diffusion (extracellular to periplasm) (rxn09190_c)
   L-Prolinylglycine [extracellular] <-> L-Prolinylglycine [cytosol]

10. rxn11316 (rxn11316_c)
   3-Methyl-2-oxobutanoate [extracellular] <-> 3-Methyl-2-oxobutanoate [cytosol]

11. Dipeptide transport (ala-leu) (rxn30267_c)
   L-ala-L-leu [extracellular] <-> L-ala-L-leu [cytosol]

12. Dipeptide transport (ala-gln) (rxn30269_c)
   L-ala-L-gln [extracellular] <-> L-ala-L-gln [cytosol]

13. catechol transport via diffusion (extracellular to periplasm) (rxn12789_c)
   Catechol [extracellular] <-> Catechol [cytosol]

14. manganese transport in via permease (no H+) (rxn08947_c)
   Mn2+ [extracellular] <-> Mn2+ [cytosol]

15. Quinolinate reversible mitochondrial transport (rxn09716_c)
   Quinolinate [extracellular] <-> Quinolinate [cytosol]

16. Dipeptide transport (met-ala) (rxn30281_c)
   L-met-L-ala [extracellular] <-> L-met-L-ala [cytosol]

17. Potassium uptake (rxn05206_c), EC 1.A.1.-.-
   K+ [extracellular] <-> K+ [cytosol]

18. sulfate transport exchange via proton symport (rxn10604_c)
   Sulfite [extracellular] + H+ [extracellular] <-> H+ [cytosol] + Sulfite [cytosol]

19. sphinganine 1-phosphate endoplasmic reticular transport (rxn13396_c)
   Sphinganine 1-phosphate [extracellular] <-> Sphinganine 1-phosphate [cytosol]

20. D-alanyl-D-alanine (DalaDala) transport via diffusion (extracellular to periplasm) (rxn08099_c)
   Ala-Ala [extracellular] <-> Ala-Ala [cytosol]

21. Acyl-[acyl-carrier-protein] transporter, mitochondrial (rxn13157_c)
   hexadecanoyl-acp [extracellular] <-> hexadecanoyl-acp [cytosol]

22. Dipeptide transport (ala-his) (rxn30265_c)
   L-ala-L-his [extracellular] <-> L-ala-L-his [cytosol]

23. Chloride/Proton Antiport (rxn08233_c)
   2 Cl- [extracellular] + H+ [extracellular] <-> H+ [cytosol] + 2 Cl- [cytosol]

24. all-trans-Octaprenyl diphosphate (rxn09732_c)
   Farnesylfarnesylgeraniol [extracellular] <-> Farnesylfarnesylgeraniol [cytosol]

25. Intracellular_FADH2_transport (rxn32642_c)
   FADH2 [extracellular] <-> FADH2 [cytosol]

26. 5-Methyltetrahydrofolate mitochondrial transport via diffusion (rxn09789_c)
   5-Methyltetrahydrofolate [extracellular] <-> 5-Methyltetrahydrofolate [cytosol]

27. malate/oxaloacetate shuttle (rxn09836_c)
   Oxaloacetate [extracellular] + L-Malate [extracellular] <-> Oxaloacetate [cytosol] + L-Malate [cytosol]

28. JM_Cre_733 (rxn34088_c)
   Oxaloacetate [extracellular] + H+ [extracellular] + Citrate [extracellular] <-> Oxaloacetate [cytosol] + H+ [cytosol] + Citrate [cytosol]

29. fatty acid peroxisomal transport (rxn09842_c)
   tetracosanoate [extracellular] <-> tetracosanoate [cytosol]

30. - (rxn32282_c)
   Malonyl-CoA [extracellular] <-> Malonyl-CoA [cytosol]

31. 3Mop Reversible Trasport (rxn11317_c)
   3MOP [extracellular] <-> 3MOP [cytosol]

32. TRANS-RXN0-479.cp (rxn29219_c)
   H2O [extracellular] + Selenite [extracellular] + ATP [cytosol] <-> ADP [cytosol] + Phosphate [cytosol] + H+ [cytosol] + Selenite [cytosol]

33. Trans-Rxnavi-26433.Ce.Brachyexp.Cpd0-1133_Cpd0-1133 (rxn29456_c)
   Celloheptaose [extracellular] <-> Celloheptaose [cytosol]

34. fatty acid peroxisomal transport via ABC system (rxn09851_c)
   Tetradecenoyl-CoA [extracellular] + H2O [extracellular] + ATP [cytosol] <-> Tetradecenoyl-CoA [cytosol] + ADP [cytosol] + Phosphate [cytosol] + H+ [cytosol]

35. squalene endoplamic reticular transport (rxn09639_c)
   Supraene [extracellular] <-> Supraene [cytosol]

36. Acyl-[acyl-carrier-protein] transporter, mitochondrial (rxn13152_c)
   Acetyl-ACP [extracellular] <-> Acetyl-ACP [cytosol]

37. farnesyl diphosphate transport (mitochondrial) (rxn13290_c)
   Farnesyldiphosphate [extracellular] <-> Farnesyldiphosphate [cytosol]

38. Light_rxn_1 (rxn31584_c)
   2 NADPH [cytosol] + O2 [cytosol] + 14 H+ [cytosol] -> 2 H2O [extracellular] + 2 NADP [cytosol] + 12 H+ [extracellular]

39. Fructoselysine transport via proton symport (periplasm) (rxn08533_c)
   fructoselysine [extracellular] + H+ [extracellular] <-> H+ [cytosol] + fructoselysine [cytosol]

40. LalaDgluMdapDala (pentapeptide) transport via diffusion (extracellular to periplasm) (rxn08009_c)
   L-alanine-D-glutamate-meso-2,6-diaminoheptanedioate-D-alanine [extracellular] <-> L-alanine-D-glutamate-meso-2,6-diaminoheptanedioate-D-alanine [cytosol]

41. TRANS-RXN0-480.cp (rxn29220_c)
   Selenocysteine [extracellular] <-> Selenocysteine [cytosol]

42. dAMP transport via diffusion (extracellular to periplasm) (rxn08303_c)
   dAMP [extracellular] <-> dAMP [cytosol]

43. UDP-N-acetyl-D-glucosamine transport via diffusion (extracellular to periplasm) (rxn09342_c)
   UDP-N-acetylglucosamine [extracellular] <-> UDP-N-acetylglucosamine [cytosol]

44. Thiamine Diphosphate Transport (Plastidial Membrane) (rxn32561_c)
   TPP [extracellular] <-> TPP [cytosol]

45. tryptophan uptake (rxn05222_c)
   L-Tryptophan [extracellular] <-> L-Tryptophan [cytosol]

46. Cotransport of L-cysteine and H+ (rxn47074_c)
   2 H+ [extracellular] + 2 L-Cysteine [extracellular] <-> 2 H+ [cytosol] + 2 L-Cysteine [cytosol]

47. Cotransport of L-serine and H+ (rxn42988_c)
   2 L-Serine [extracellular] + 2 H+ [extracellular] <-> 2 L-Serine [cytosol] + 2 H+ [cytosol]

48. Cotransport of L-phenylalanine and H+ (rxn40745_c)
   2 L-Phenylalanine [extracellular] + 2 H+ [extracellular] <-> 2 L-Phenylalanine [cytosol] + 2 H+ [cytosol]

49. Cotransport of L-glycine and H+ (rxn42058_c)
   2 Glycine [extracellular] + 2 H+ [extracellular] <-> 2 Glycine [cytosol] + 2 H+ [cytosol]

50. sodium independent glutamine/arginine exchange (rxn27379_c)
   L-Arginine [extracellular] + L-Glutamine [extracellular] <-> L-Arginine [cytosol] + L-Glutamine [cytosol]

51. Cotransport of L-leucine and H+ (rxn46214_c)
   2 H+ [extracellular] + 2 L-Leucine [extracellular] <-> 2 H+ [cytosol] + 2 L-Leucine [cytosol]

52. - (rxn32502_c)
   L-Glutamate [extracellular] + L-Proline [extracellular] <-> L-Glutamate [cytosol] + L-Proline [cytosol]

53. aspartate-glutamate peroxisomal shuttle (rxn09865_c)
   L-Glutamate [extracellular] + L-Aspartate [extracellular] <-> L-Glutamate [cytosol] + L-Aspartate [cytosol]

54. Nonpolar-Amino-Acid-Transporting Atpase (rxn05179_c), EC 3.6.3.22
   L-Isoleucine [extracellular] + H2O [extracellular] + ATP [cytosol] -> ADP [cytosol] + Phosphate [cytosol] + H+ [cytosol] + L-Isoleucine [cytosol]

55. Cotransport of L-histidine and H+ (rxn44825_c)
   2 H+ [extracellular] + 2 L-Histidine [extracellular] <-> 2 H+ [cytosol] + 2 L-Histidine [cytosol]

56. Cotransport of L-alanine and H+ (rxn47859_c)
   2 L-Alanine [extracellular] + 2 H+ [extracellular] <-> 2 L-Alanine [cytosol] + 2 H+ [cytosol]

57. NADH dehydrogenase (ubiquinone-8 & 3.5 protons) (rxn13927_c)
   10 Ubiquinone-8 [extracellular] + 10 NADH [cytosol] + 45 H+ [extracellular] <-> 10 Ubiquinol-8 [cytosol] + 10 NAD [cytosol] + 35 H+ [cytosol]

58. Cotransport of L-methionine and H+ (rxn47471_c)
   2 L-Methionine [extracellular] + 2 H+ [extracellular] <-> 2 L-Methionine [cytosol] + 2 H+ [cytosol]

59. L-lysine transport via diffusion (extracellular to periplasm) (rxn08856_c)
   L-Lysine [extracellular] <-> L-Lysine [cytosol]

60. ATP phosphohydrolase (polar-amino-acid-importing) (rxn18579_c), EC 3.6.3.21
   H2O [extracellular] + ATP [cytosol] + L-Tyrosine [extracellular] -> ADP [cytosol] + Phosphate [cytosol] + H+ [cytosol] + L-Tyrosine [cytosol]

61. Glucose dehydrogenase (ubiquinone-8 as acceptor) (rxn10116_c)
   H2O [extracellular] + D-Glucose [extracellular] + Ubiquinone-8 [extracellular] -> H+ [cytosol] + GLCN [cytosol] + Ubiquinol-8 [cytosol]

62. L-asparagine transport via ABC system (periplasm) (rxn08160_c), EC 3.6.3.21
   H2O [extracellular] + ATP [cytosol] + L-Asparagine [extracellular] -> ADP [cytosol] + Phosphate [cytosol] + H+ [cytosol] + L-Asparagine [cytosol]

63. L-Valine Transport In Via Sodium Symport (rxn05242_c)
   L-Valine [extracellular] + Na+ [extracellular] <-> L-Valine [cytosol] + Na+ [cytosol]

64. Atp Phosphohydrolase (Polar-Amino-Acid-Importing) (rxn05169_c), EC 3.6.3.21
   L-Threonine [extracellular] + H2O [extracellular] + ATP [cytosol] -> ADP [cytosol] + Phosphate [cytosol] + H+ [cytosol] + L-Threonine [cytosol]